One subsystem of SRR9274653.asm1 (Gibbons-Lab/2021_microbiome_course_data), a genome-scale metabolic model of an organism or community that the file does not name: 45 reactions and 29 genes.
The model file names no subsystems; reactions are grouped by the subsystem or pathway that their identifiers have in BiGG, VMH, KEGG or MetaCyc, so a group may be only a fragment of its pathway.

1. L arabinitol transport via passive diffusion
   L Arabinitol [extracellular space] <-> L Arabinitol [cytosol]

2. 4 aminobutyrate reversible transport in via proton symport
   4-Aminobutanoate [extracellular space] + H+ [extracellular space] -> 4-Aminobutanoate [cytosol] + H+ [cytosol]
   Genes: k141_20_38

3. Acetaldehyde reversible transport
   Acetaldehyde [extracellular space] <-> Acetaldehyde [cytosol]
   Genes: none (spontaneous)

4. N-acetyl-D-mannosamine transport via PTS
   N-Acetyl-D-mannosamine [extracellular space] + Phosphoenolpyruvate [cytosol] -> N-Acetyl-D-mannosamine 6-phosphate [cytosol] + Pyruvate [cytosol]
   Genes: k141_0_181

5. N-acetylneuraminate proton symport
   N-Acetylneuraminate [extracellular space] + H+ [extracellular space] -> N-Acetylneuraminate [cytosol] + H+ [cytosol]
   Genes: k141_27_53

6. 2 oxoglutarate reversible transport via symport
   2-Oxoglutarate [extracellular space] + H+ [extracellular space] -> 2-Oxoglutarate [cytosol] + H+ [cytosol]
   Genes: k141_0_89 or k141_8_18

7. L alanine reversible transport via proton symport
   L-Alanine [extracellular space] + H+ [extracellular space] -> L-Alanine [cytosol] + H+ [cytosol]
   Genes: k141_0_105

8. Alanine-Sodium symporter
   L-Alanine [extracellular space] + Sodium [extracellular space] -> L-Alanine [cytosol] + Sodium [cytosol]
   Genes: k141_0_105 or k141_0_309 or k141_30_407

9. L arganine reversible transport via proton symport
   L-Arginine [extracellular space] + H+ [extracellular space] -> L-Arginine [cytosol] + H+ [cytosol]
   Genes: k141_20_38 or k141_30_407

10. ARGtiDF
   L-Arginine [extracellular space] <-> L-Arginine [cytosol]
   Genes: k141_0_309 or k141_30_407

11. Benzoate transport (diffusion)
   Benzoate [extracellular space] <-> Benzoate [cytosol]
   Genes: none (spontaneous)

12. CO2 transporter via diffusion
   CO2 [extracellular space] <-> CO2 [cytosol]
   Genes: none (spontaneous)

13. Deoxyribose transport via ABC system
   ATP [cytosol] + Deoxyribose [extracellular space] + H2O [cytosol] -> ADP [cytosol] + Deoxyribose [cytosol] + H+ [cytosol] + Phosphate [cytosol]
   Genes: k141_30_305 and k141_30_307 and k141_30_308

14. Ethanolamine transport via diffusion  extracellular
   Ethanolamine [extracellular space] <-> Ethanolamine [cytosol]

15. Iron  II  transport
   Fe2+ [extracellular space] -> Fe2+ [cytosol]
   Genes: k141_19_8 or k141_30_276

16. Glycoaldehydye reversible transport
   Glycolaldehyde [extracellular space] <-> Glycolaldehyde [cytosol]

17. Glyceraldehyde facilitated diffusion
   D-Glyceraldehyde [extracellular space] <-> D-Glyceraldehyde [cytosol]
   Genes: k141_20_85

18. Glycolate transport via diffusion
   Glycolate [extracellular space] <-> Glycolate [cytosol]

19. Glycerol transport via channel
   Glycerol [cytosol] <-> Glycerol [extracellular space]
   Genes: k141_20_85

20. Glycine reversible transport via proton symport
   Glycine [extracellular space] + H+ [extracellular space] -> Glycine [cytosol] + H+ [cytosol]
   Genes: k141_0_105 or k141_0_93

21. Guanine reversible transport via proton symport
   Guanine [extracellular space] + H+ [extracellular space] -> Guanine [cytosol] + H+ [cytosol]
   Genes: k141_0_295

22. H2O transport via diffusion
   H2O [extracellular space] <-> H2O [cytosol]
   Genes: k141_20_85 (can also be spontaneous)

23. Hypoxanthine reversible transport via proton symport
   H+ [extracellular space] + Hypoxanthine [extracellular space] -> H+ [cytosol] + Hypoxanthine [cytosol]
   Genes: k141_0_295

24. Potassium reversible transport  via proton symport
   H+ [extracellular space] + Potassium [extracellular space] -> H+ [cytosol] + Potassium [cytosol]
   Genes: k141_28_50 or k141_28_51

25. L lysine reversible transport via proton symport
   H+ [extracellular space] + L-Lysine [extracellular space] -> H+ [cytosol] + L-Lysine [cytosol]
   Genes: k141_20_38

26. LYStiDF
   L-Lysine [extracellular space] <-> L-Lysine [cytosol]
   Genes: k141_0_309 or k141_20_38 or k141_30_407

27. Maltotetraose transport via ABC system, EC 3.6.3
   ATP [cytosol] + H2O [cytosol] + Maltotetraose [extracellular space] -> ADP [cytosol] + H+ [cytosol] + Maltotetraose [cytosol] + Phosphate [cytosol]
   Genes: k141_12_15 and k141_12_16

28. Maltose transport in via proton symport
   H+ [extracellular space] + Maltose [extracellular space] -> H+ [cytosol] + Maltose [cytosol]
   Genes: k141_27_53

29. D mannose transport in via proton symport
   H+ [extracellular space] + D-Mannose [extracellular space] -> H+ [cytosol] + D-Mannose [cytosol]
   Genes: k141_12_44 or k141_27_53

30. Sodium proton antiporter  HNA is 11
   H+ [extracellular space] + Sodium [cytosol] -> H+ [cytosol] + Sodium [extracellular space]
   Genes: k141_0_95 or k141_27_10 or k141_30_300

31. Ammonia reversible transport
   Ammonium [extracellular space] <-> Ammonium [cytosol]
   Genes: k141_0_132

32. Octadecenoate  n C181  transport in via uniport
   Octadecenoate (n-C18:1) [extracellular space] <-> Octadecenoate (n-C18:1) [cytosol]

33. Phenylacetaldehyde transport  extracellular
   Phenylacetaldehyde [cytosol] <-> Phenylacetaldehyde [extracellular space]

34. Heme transport
   Protoheme [extracellular space] <-> Protoheme [cytosol]

35. L proline reversible transport via proton symport
   H+ [extracellular space] + L-Proline [extracellular space] -> H+ [cytosol] + L-Proline [cytosol]
   Genes: k141_0_36 or k141_0_93

36. Na+/Proline-L symporter
   Sodium [extracellular space] + L-Proline [extracellular space] -> Sodium [cytosol] + L-Proline [cytosol]
   Genes: k141_0_36

37. Pyruvate transport in via proton symport
   H+ [extracellular space] + Pyruvate [extracellular space] -> H+ [cytosol] + Pyruvate [cytosol]
   Genes: k141_23_45

38. Spermidine transport in via proton antiport
   H+ [extracellular space] + Spermidine [cytosol] -> H+ [cytosol] + Spermidine [extracellular space]

39. Sucrose transport in via proton symport
   H+ [extracellular space] + Sucrose [extracellular space] -> H+ [cytosol] + Sucrose [cytosol]
   Genes: k141_27_53

40. Uracil transport via facilated diffusion
   Uracil [extracellular space] <-> Uracil [cytosol]
   Genes: k141_30_259

41. Urea transport via facilitate diffusion
   Urea [extracellular space] <-> Urea [cytosol]
   Genes: k141_20_85

42. D xylose reversible transport
   D-Xylose [extracellular space] <-> D-Xylose [cytosol]
   Genes: k141_26_3

43. Ornithine transport via diffusion
   Ornithine [extracellular space] <-> Ornithine [cytosol]
   Genes: k141_0_309 or k141_30_407

44. Putrescine/ornithine antiporter
   Ornithine [cytosol] + Putrescine [extracellular space] <-> Ornithine [extracellular space] + Putrescine [cytosol]
   Genes: k141_0_309

45. Orntithine reversible transport in via proton symport
   H+ [extracellular space] + Ornithine [extracellular space] -> H+ [cytosol] + Ornithine [cytosol]
   Genes: k141_20_38

Genes: k141_20_38, k141_0_181, k141_27_53, k141_0_89, k141_8_18, k141_0_105, k141_0_309, k141_30_407, k141_30_305, k141_30_307, k141_30_308, k141_19_8, k141_30_276, k141_20_85, k141_0_93, k141_0_295, k141_28_50, k141_28_51, k141_12_15, k141_12_16, k141_12_44, k141_0_95, k141_27_10, k141_30_300, k141_0_132, k141_0_36, k141_23_45, k141_30_259, k141_26_3

Subsystem: Transport, extracellular